Pathway: C5-Branched dibasic acid metabolism - Actinomyces sp. 432
KEGG pathway actz00660
Organism: Actinomyces sp. 432 (Prokaryotes > Bacteria > Actinomycetota > Actinomyces)
Derived from the reference map by orthology, which does not show that the pathway is active here.
Class: Metabolism > Carbohydrate metabolism

Isoleucine biosynthesis, pyruvate => 2-oxobutanoate (module M00535, partly present)
1. Pyruvate => (R)-2-Methylmalate. Reaction R07399. No gene is listed for this step.
2. (R)-2-Methylmalate <=> 2-Methylmaleate. (R)-2-Methylmalate <=> 2-Methylmaleate + H2O (R03896, EC 4.2.1.35). Catalysed by 3-isopropylmalate/(R)-2-methylmalate dehydratase large subunit: leuC (CWT12_03735); 3-isopropylmalate/(R)-2-methylmalate dehydratase small subunit: leuD (CWT12_03740).
3. 2-Methylmaleate <=> D-erythro-3-Methylmalate. 2-Methylmaleate + H2O <=> D-erythro-3-Methylmalate (R03898, EC 4.2.1.35). Catalysed by 3-isopropylmalate/(R)-2-methylmalate dehydratase large subunit: leuC; 3-isopropylmalate/(R)-2-methylmalate dehydratase small subunit: leuD.
4. D-erythro-3-Methylmalate <=> 2-Oxobutanoate. 2-Oxobutanoate + CO2 + NADH + H+ <=> D-erythro-3-Methylmalate + NAD+ (R00994, EC 1.1.1.85). Catalysed by 3-isopropylmalate dehydrogenase: CWT12_08975.

Further reactions
  Pyruvate => (S)-2-Acetolactate. (S)-2-Acetolactate + CO2 <=> 2 Pyruvate (R00226, EC 2.2.1.6). Catalysed by acetolactate synthase I/II/III large subunit: CWT12_09005.

Compounds on the reference map, across all species
Pyruvate; Acetyl-CoA; L-Glutamate; 2-Oxoglutarate; Acetate; Glyoxylate; Propanoyl-CoA; 2-Oxobutanoate; cis-Aconitate; Itaconate; Itaconyl-CoA; 4-Methylene-L-glutamate; (R)-Acetoin; (3S)-Citramalyl-CoA; 4-Methylene-L-glutamine; Mesaconate; 2-Methylmaleate; trans-Aconitate; (R)-2-Methylmalate; (S)-2-Methylmalate; 2-Hydroxyglutarate; Propanoyl phosphate; L-threo-3-Methylaspartate; (S)-2-Acetolactate; L-erythro-3-Methylmalyl-CoA; 2-Methylfumaryl-CoA; L-threo-3-Methylmalate; Methyloxaloacetate; D-threo-3-Methylmalate; D-erythro-3-Methylmalate; Parapyruvate; 4-Hydroxy-4-methylglutamate; 4-Methylene-2-oxoglutarate; 4-Methyl-L-glutamate; 2-Hydroxyparaconate

Related pathways
  Glycolysis / Gluconeogenesis; Citrate cycle (TCA cycle); Alanine, aspartate and glutamate metabolism; Valine, leucine and isoleucine biosynthesis; Pyruvate metabolism; Propanoate metabolism; Nicotinate and nicotinamide metabolism
